One subsystem of 1502.0 (lanl/friendlyNets), a genome-scale metabolic model of Clostridium perfringens: 6 reactions and 4 genes.
The model file names no subsystems; reactions are grouped by the subsystem or pathway that their identifiers have in BiGG, VMH, KEGG or MetaCyc, so a group may be only a fragment of its pathway.

1. UDP-N-acetylmuramoyl-L-alanyl-D-glutamyl-L-lysine:alanyl-D-alanine, EC 6.3.2.10
   Ala-Ala + UDP-N-acetylmuramoyl-L-alanyl-gamma-D-glutamyl-L-lysine + ATP → ADP + Phosphate + H+ + UDPMurAc(oyl-L-Ala-D-gamma-Glu-L-Lys-D-Ala-D-Ala)  (cytosol)
   Genes: I6G60_RS06045 [WP_011590968.1]

2. UDPMurAc(oyl-L-Ala-D-gamma-Glu-L-Lys-D-Ala-D-Ala):undecaprenyl-phosphate phospho-N-acetylmuramoyl-pentapeptide-transferase, EC 2.7.8.13
   Undecaprenylphosphate + UDPMurAc(oyl-L-Ala-D-gamma-Glu-L-Lys-D-Ala-D-Ala) ⇌ MurAc(oyl-L-Ala-D-gamma-Glu-L-Lys-D-Ala-D-Ala)-diphospho- undecaprenol + UMP  (cytosol)
   Genes: mraY [WP_003458662.1]

3. UDP-N-acetylmuramoyl-L-alanyl-gamma-D-glutamyl-meso-2,6-diaminopimeloyl-D-alanyl-D-alanine:undecaprenyl-phosphate phospho-N-acetylmuramoyl-pentapeptide-transferase, EC 2.7.8.13
   UDP-N-acetylmuramoyl-L-alanyl-D-glutamyl-6-carboxy-L-lysyl-D-alanyl- D-alanine + Undecaprenylphosphate ⇌ UMP + Undecaprenyl-diphospho-N-acetylmuramoyl-L-alanyl-D-glutamyl-meso-2-6-diaminopimeloyl-D-alanyl-D-alanine  (cytosol)
   Genes: mraY [WP_003458662.1]

4. UDP-N-acetyl-D-glucosamine:undecaprenyl-diphospho-N-acetylmuramoyl-L-alanyl-gamma-D-glutamyl-meso-2,6-diaminopimeloyl-D-alanyl-D-alanine 4-beta-N-acetylglucosaminlytransferase, EC 2.4.1.227
   UDP-N-acetylglucosamine + Undecaprenyl-diphospho-N-acetylmuramoyl-L-alanyl-D-glutamyl-meso-2-6-diaminopimeloyl-D-alanyl-D-alanine ⇌ UDP + Undecaprenyl-diphospho-N-acetylmuramoyl--N-acetylglucosamine-L-ala-D-glu-meso-2-6-diaminopimeloyl-D-ala-D-ala  (cytosol)
   Genes: I6G60_RS05020 [WP_003451085.1]

5. UDP-N-acetyl-D-glucosamine:N-acetyl-alpha-D-muramyl(oyl-L-Ala-gamma-D-Glu-L-Lys-D-Ala-D-Ala)-diphosphoundecaprenol 4-beta-N-acetylglucosaminlytransferase, EC 2.4.1.227
   UDP-N-acetylglucosamine + MurAc(oyl-L-Ala-D-gamma-Glu-L-Lys-D-Ala-D-Ala)-diphospho- undecaprenol ⇌ Undecaprenyl-diphospho-N-acetylmuramoyl-(N-acetylglucosamine)-L-alanyl-gamma-D-glutamyl-L-lysyl-D-alanyl-D-alanine + UDP  (cytosol)
   Genes: I6G60_RS05020 [WP_003451085.1]

6. Undecaprenyl-diphosphate phosphohydrolase, EC 3.6.1.27
   H2O + Bactoprenyl diphosphate → Phosphate + 2 H+ + Undecaprenylphosphate  (cytosol)
   Genes: I6G60_RS09515 [WP_011590690.1]

Subsystem: Peptidoglycan biosynthesis